Glycerophospholipid metabolism in Enterococcus faecalis 599 (part 2 of 2)
Subsystem of AGORA2 Enterococcus faecalis 599, a genome-scale metabolic model of Enterococcus faecalis 599, version 2.01. It holds 171 reactions and 62 genes.

reaction | equation | compartment | EC | gene rule | PMID
isotetradecanoyl-CDPdiacylglycerolsn-glycerol-3-phosphate 3-phosphatidyltransferase | CDP-1,2-diisotetradecanoylglycerol (12-methyl-tridecanoyl, iso-C14) + Glycerol 3-phosphate -> CMP + H+ + Phosphatidylglycerophosphate (12-methyltridecanoyl, iso-C14) | cytosol | 2.7.8.5 | HMPREF1327_RS16165 or WP_002365382.1 | -
isotetradecanoyl-Phosphatidylglycerophosphate phosphohydrolase | H2O + Phosphatidylglycerophosphate (12-methyltridecanoyl, iso-C14) -> Phosphatidylglycerol (12-methyltridecanoyl, iso-C14) + phosphate | cytosol | 3.1.3.27 | WP_002355457.1 | -
isopentadecanoyl-glycerol-3-phosphate O-acyltransferase | Glycerol 3-phosphate + H+ + fa3coa,Iso-C15:0 CoA Isopentadecanoyl-CoA -> 1-isopentadecanoyl-sn-glycerol 3-phosphate (13-methyl-tetradecanoyl, iso-C15) + CoA | cytosol | 2.3.1.15 | WP_002360243.1 or (HMPREF1327_RS14165 and HMPREF1327_RS16545) | -
isopentadecanoyl-1-acylglycerol-3-phosphate O-acyltransferase | 1-isopentadecanoyl-sn-glycerol 3-phosphate (13-methyl-tetradecanoyl, iso-C15) + fa3coa,Iso-C15:0 CoA Isopentadecanoyl-CoA -> CoA + H+ + 1,2-diisopentadecanoyl-sn-glycerol 3-phosphate (13-methyl-tetradecanoyl, iso-C15) | cytosol | 2.3.1.51 | HMPREF1327_RS09340 or WP_002356461.1 | -
isopentadecanoyl-phosphatidate cytidylyltransferase | CTP + H+ + 1,2-diisopentadecanoyl-sn-glycerol 3-phosphate (13-methyl-tetradecanoyl, iso-C15) -> CDP-1,2-diisopentadecanoylglycerol (13-methyl-tetradecanoyl, iso-C15) + Diphosphate | cytosol | 2.7.7.41 | HMPREF1327_RS18380 or WP_002359680.1 | -
isopentadecanoyl-CDPdiacylglycerolsn-glycerol-3-phosphate 3-phosphatidyltransferase | CDP-1,2-diisopentadecanoylglycerol (13-methyl-tetradecanoyl, iso-C15) + Glycerol 3-phosphate -> CMP + H+ + Phosphatidylglycerophosphate (13-methyltetradecanoyl, iso-C15) | cytosol | 2.7.8.5 | HMPREF1327_RS16165 or WP_002365382.1 | -
isopentadecanoyl-Phosphatidylglycerophosphate phosphohydrolase | H2O + Phosphatidylglycerophosphate (13-methyltetradecanoyl, iso-C15) -> Phosphatidylglycerol (13-methyltetradecanoyl, iso-C15) + phosphate | cytosol | 3.1.3.27 | WP_002355457.1 | -
isohexadecanoyl-glycerol-3-phosphate O-acyltransferase | Glycerol 3-phosphate + H+ + fa6coa,Iso-C16:0 CoA Isohexadecanoyl-CoA -> 1-isohexadecanoyl-sn-glycerol 3-phosphate (14-methyl-pentadecanoyl, iso-C16) + CoA | cytosol | 2.3.1.15 | WP_002360243.1 or (HMPREF1327_RS14165 and HMPREF1327_RS16545) | -
isohexadecanoyl-1-acylglycerol-3-phosphate O-acyltransferase | 1-isohexadecanoyl-sn-glycerol 3-phosphate (14-methyl-pentadecanoyl, iso-C16) + fa6coa,Iso-C16:0 CoA Isohexadecanoyl-CoA -> CoA + H+ + 1,2-diisohexadecanoyl-sn-glycerol 3-phosphate (14-methyl-pentadecanoyl, iso-C16) | cytosol | 2.3.1.51 | HMPREF1327_RS09340 or WP_002356461.1 | -
isohexadecanoyl-phosphatidate cytidylyltransferase | CTP + H+ + 1,2-diisohexadecanoyl-sn-glycerol 3-phosphate (14-methyl-pentadecanoyl, iso-C16) -> CDP-1,2-diisohexadecanoylglycerol (14-methyl-pentadecanoyl, iso-C16) + Diphosphate | cytosol | 2.7.7.41 | HMPREF1327_RS18380 or WP_002359680.1 | -
isohexadecanoyl-CDPdiacylglycerolsn-glycerol-3-phosphate 3-phosphatidyltransferase | CDP-1,2-diisohexadecanoylglycerol (14-methyl-pentadecanoyl, iso-C16) + Glycerol 3-phosphate -> CMP + H+ + Phosphatidylglycerophosphate (14-methylpentadecanoyl, iso-C16) | cytosol | 2.7.8.5 | HMPREF1327_RS16165 or WP_002365382.1 | -
isohexadecanoyl-Phosphatidylglycerophosphate phosphohydrolase | H2O + Phosphatidylglycerophosphate (14-methylpentadecanoyl, iso-C16) -> Phosphatidylglycerol (14-methylpentadecanoyl, iso-C16) + phosphate | cytosol | 3.1.3.27 | WP_002355457.1 | -
isoheptadecanoyl-glycerol-3-phosphate O-acyltransferase | Glycerol 3-phosphate + fa11coa, Iso-C17:0 CoA Isoheptadecanoyl-CoA -> 1-isoheptadecanoyl-sn-glycerol 3-phosphate (15-methyl-hexadecanoyl, iso-C17) + CoA | cytosol | 2.3.1.15 | WP_002360243.1 or (HMPREF1327_RS14165 and HMPREF1327_RS16545) | -
isoheptadecanoyl-1-acylglycerol-3-phosphate O-acyltransferase | 1-isoheptadecanoyl-sn-glycerol 3-phosphate (15-methyl-hexadecanoyl, iso-C17) + fa11coa, Iso-C17:0 CoA Isoheptadecanoyl-CoA -> CoA + 1,2-diisoheptadecanoyl-sn-glycerol 3-phosphate (15-methyl-hexadecanoyl, iso-C17) | cytosol | 2.3.1.51 | WP_002356461.1 or HMPREF1327_RS09340 | -
isoheptadecanoyl-phosphatidate cytidylyltransferase | CTP + H+ + 1,2-diisoheptadecanoyl-sn-glycerol 3-phosphate (15-methyl-hexadecanoyl, iso-C17) -> CDP-1,2-diisoheptadecanoylglycerol (15-methyl-hexadecanoyl, iso-C17) + Diphosphate | cytosol | 2.7.7.41 | WP_002359680.1 or HMPREF1327_RS18380 | -
isoheptadecanoyl-CDPdiacylglycerolsn-glycerol-3-phosphate 3-phosphatidyltransferase | CDP-1,2-diisoheptadecanoylglycerol (15-methyl-hexadecanoyl, iso-C17) + Glycerol 3-phosphate -> CMP + H+ + Phosphatidylglycerophosphate (15-methyl-hexadecanoyl, iso-C17) | cytosol | 2.7.8.5 | WP_002365382.1 or HMPREF1327_RS16165 | -
isoheptadecanoyl-Phosphatidylglycerophosphate phosphohydrolase | H2O + Phosphatidylglycerophosphate (15-methyl-hexadecanoyl, iso-C17) -> Phosphatidylglycerol (15-methyl-hexadecanoyl, iso-C17) + phosphate | cytosol | 3.1.3.27 | WP_002355457.1 | -
isoheptadecanoyl-CDPdiacylglycerol-serine O-phosphatidyltransferase | CDP-1,2-diisoheptadecanoylglycerol (15-methyl-hexadecanoyl, iso-C17) + L-serine -> CMP + H+ + Phosphatidylserine (15-methyl-hexadecanoyl, iso-C17) | cytosol | 2.7.8.8 | - | -
isoheptadecanoyl-phosphatidylserine decarboxylase | H+ + Phosphatidylserine (15-methyl-hexadecanoyl, iso-C17) -> CO2 + Phosphatidylethanolamine (15-methyl-hexadecanoyl, iso-C17) | cytosol | 4.1.1.65 | - | -
glycerol-3-phosphate cytidylyltransferase | CTP + Glycerol 3-phosphate + H+ -> CDPglycerol + Diphosphate | cytosol | 2.7.7.39 | HMPREF1327_RS06345 or WP_002360556.1 | -
Glycerol-3-Phosphate Dehydrogenase (NAD) | Glycerol 3-phosphate + NAD+ <-> Dihydroxyacetone phosphate + H+ + NADH | cytosol | 1.1.1.94 | HMPREF1327_RS13655 or HMPREF1327_RS13655 | -
Alkaline Phosphatase | Dihydroxyacetone phosphate + H2O -> glycerone + phosphate | cytosol | 3.1.3.1 | WP_002361096.1 or WP_002378413.1 or HMPREF1327_RS08580 | -
glycerol-3-phosphate dehydrogenase (NADP) | Glycerol 3-phosphate + NADP+ -> Dihydroxyacetone phosphate + H+ + NADPH | cytosol | 1.1.1.94 | HMPREF1327_RS13655 or HMPREF1327_RS13655 | -
glycerol 3 phosphate oxidase | Glycerol 3-phosphate + O2 -> Dihydroxyacetone phosphate + Hydrogen peroxide | cytosol | 1.1.3.21 | HMPREF1327_RS12925 or WP_002378422.1 | -
Glycerophosphodiester glycerophosphohydrolase | Glycerophosphodiester + H2O <-> Glycerol 3-phosphate + H+ + alcohol | cytosol | - | WP_002415707.1 | -
apolipoprotein N acyl transferase | Acetyl-CoA + H2O + 2,3,4,5-Tetrahydrodipicolinate <-> N Acetyl L 2 amino 6 oxopimelate + CoA | cytosol | 2.3.1.- | 1134784.3.1969.peg | -
CTP:D-fructose-6-phosphate 1-phosphotransferase | CTP + D-Fructose 6-phosphate <-> CDP + D-Fructose 1,6-bisphosphate + H+ | cytosol | - | HMPREF1327_RS17170 | -
diacylglycerol kinase (n-C12:0) | 1,2-Diacyl-sn-glycerol (didodecanoyl, n-C12:0) + ATP -> ADP + H+ + 1,2-didodecanoyl-sn-glycerol 3-phosphate | cytosol | 2.7.1.107 | WP_002356519.1 or WP_002355572.1 or HMPREF1327_RS17485 or WP_002356498.1 or WP_002387466.1 | -
diacylglycerol kinase (n-C14:0) | 1,2-Diacyl-sn-glycerol (ditetradecanoyl, n-C14:0) + ATP -> ADP + H+ + 1,2-ditetradecanoyl-sn-glycerol 3-phosphate | cytosol | 2.7.1.107 | WP_002356519.1 or WP_002355572.1 or HMPREF1327_RS17485 or WP_002356498.1 or WP_002387466.1 | -
diacylglycerol kinase (n-C14:1) | 1,2-Diacyl-sn-glycerol (ditetradec-7-enoyl, n-C14:1) + ATP -> ADP + H+ + 1,2-ditetradec-7-enoyl-sn-glycerol 3-phosphate | cytosol | 2.7.1.107 | WP_002387466.1 or WP_002356498.1 or HMPREF1327_RS17485 or WP_002355572.1 or WP_002356519.1 | -
diacylglycerol kinase (n-C16:0) | 1,2-Diacyl-sn-glycerol (dihexadecanoyl, n-C16:0) + ATP -> ADP + H+ + 1,2-dihexadecanoyl-sn-glycerol 3-phosphate | cytosol | 2.7.1.107 | WP_002356498.1 or WP_002387466.1 or WP_002355572.1 or HMPREF1327_RS17485 or WP_002356519.1 | -
diacylglycerol kinase (n-C16:1) | 1,2-Diacyl-sn-glycerol (dihexadec-9-enoyl, n-C16:1) + ATP -> ADP + H+ + 1,2-dihexadec-9-enoyl-sn-glycerol 3-phosphate | cytosol | 2.7.1.107 | WP_002356519.1 or HMPREF1327_RS17485 or WP_002355572.1 or WP_002387466.1 or WP_002356498.1 | -
diacylglycerol kinase (n-C18:0) | 1,2-Diacyl-sn-glycerol (dioctadecanoyl, n-C18:0) + ATP -> ADP + H+ + 1,2-dioctadecanoyl-sn-glycerol 3-phosphate | cytosol | 2.7.1.107 | WP_002356519.1 or WP_002355572.1 or HMPREF1327_RS17485 or WP_002356498.1 or WP_002387466.1 | -
diacylglycerol kinase (n-C18:1) | 1,2-Diacyl-sn-glycerol (dioctadec-11-enoyl, n-C18:1) + ATP -> ADP + H+ + 1,2-dioctadec-11-enoyl-sn-glycerol 3-phosphate | cytosol | 2.7.1.107 | WP_002387466.1 or WP_002356498.1 or HMPREF1327_RS17485 or WP_002355572.1 or WP_002356519.1 | -
Ethanolamine-Phosphate Cytidylyltransferase | (2-Aminoethyl)phosphonate + CTP + H+ -> CMP-2-aminoethylphosphonate + Diphosphate | cytosol | 2.7.7.14 | HMPREF1327_RS08330 | -
Glycerol 1,2-cyclic phosphate 2-glycerophosphohydrolase | Glycerol 1,2-cyclic phosphate + H2O <-> DL-Glyceryl 1-phosphate | cytosol | - | WP_002415707.1 | -
Glycerophosphodiester Phosphodiesterase (Glycerophosphocholine) | sn-Glycero-3-phosphocholine + H2O -> Choline + Glycerol 3-phosphate + H+ | cytosol | 3.1.4.2, 3.1.4.46 | (WP_002415782.1 or WP_002363211.1 or HMPREF1327_RS13030 or HMPREF1327_RS17250 or HMPREF1327_RS08785 or HMPREF1327_RS18075 or WP_002364138.1) or WP_002415707.1 | -
Choline dehydrogenase (NADP) | Choline + NADP+ <-> betaine aldehyde + H+ + NADPH | cytosol | - | HMPREF1327_RS04300 or HMPREF1327_RS13295 or WP_002382342.1 or WP_002359028.1 or HMPREF1327_RS14195 | -
Choline Kinase | ATP + Choline -> ADP + choline phosphate(1-) + H+ | cytosol | 2.7.1.32 | WP_002355780.1 or HMPREF1327_RS04320 | -
anteisoheptadecanoyl-Diacylglycerol kinase | 1,2-Dianteisoheptadecanoyl-sn-glycerol + ATP -> ADP + H+ + 1,2-dianteisoheptadecanoyl-sn-glycerol 3-phosphate (14-methyl-hexadecanoyl, anteiso-C17) | cytosol | 2.7.1.107 | WP_002356498.1 or WP_002387466.1 or WP_002356519.1 or WP_002355572.1 or HMPREF1327_RS17485 | -
anteisopentadecanoyl-Diacylglycerol kinase | 1,2-Dianteisopentadecanoyl-sn-glycerol + ATP -> ADP + H+ + 1,2-dianteisopentadecanoyl-sn-glycerol 3-phosphate (12-methyl-tetradecanoyl, anteiso-C15) | cytosol | 2.7.1.107 | WP_002356498.1 or WP_002387466.1 or WP_002356519.1 or WP_002355572.1 or HMPREF1327_RS17485 | -
isoheptadecanoyl-Diacylglycerol kinase | 1,2-Diisoheptadecanoyl-sn-glycerol + ATP -> ADP + H+ + 1,2-diisoheptadecanoyl-sn-glycerol 3-phosphate (15-methyl-hexadecanoyl, iso-C17) | cytosol | 2.7.1.107 | WP_002355572.1 or HMPREF1327_RS17485 or WP_002356519.1 or WP_002356498.1 or WP_002387466.1 | -
isohexadecanoyl-Diacylglycerol kinase | 1,2-Diisohexadecanoyl-sn-glycerol + ATP -> ADP + H+ + 1,2-diisohexadecanoyl-sn-glycerol 3-phosphate (14-methyl-pentadecanoyl, iso-C16) | cytosol | 2.7.1.107 | WP_002387466.1 or WP_002356498.1 or HMPREF1327_RS17485 or WP_002355572.1 or WP_002356519.1 | -
isopentadecanoyl-Diacylglycerol kinase | 1,2-Diisopentadecanoyl-sn-glycerol + ATP -> ADP + H+ + 1,2-diisopentadecanoyl-sn-glycerol 3-phosphate (13-methyl-tetradecanoyl, iso-C15) | cytosol | 2.7.1.107 | WP_002356519.1 or WP_002355572.1 or HMPREF1327_RS17485 or WP_002356498.1 or WP_002387466.1 | -
isotetradecanoyl-Diacylglycerol kinase | 1,2-Diisotetradecanoyl-sn-glycerol + ATP -> ADP + H+ + 1,2-diisotetradecanoyl-sn-glycerol 3-phosphate (12-methyl-tridecanoyl, iso-C14) | cytosol | 2.7.1.107 | HMPREF1327_RS17485 or WP_002355572.1 or WP_002356519.1 or WP_002387466.1 or WP_002356498.1 | -
Lysolecithin 2,3-acylmutase | 2-Acyl-Sn-Glycero-3-Phosphocholine <-> lysophosphatidylcholine | cytosol | - | HMPREF1327_RS18120 or HMPREF1327_RS16865 or WP_002356936.1 or HMPREF1327_RS17425 | -
Lysophospholipase L1 (2-acylglycerophosphoethanolamine, n-C12:0) | 1-Acyl-sn-glycero-3-phosphoethanolamine (n-C12:0) + H2O -> laurate + sn-Glycero-3-phosphoethanolamine + H+ | cytosol | 3.1.1.5 | HMPREF1327_RS07845 | -
Glycerophosphodiester phosphodiesterase (Glycerophosphoethanolamine) | sn-Glycero-3-phosphoethanolamine + H2O -> Ethanolamine + Glycerol 3-phosphate + H+ | cytosol | 3.1.4.46 | (HMPREF1327_RS17250 or HMPREF1327_RS13030 or WP_002364138.1 or HMPREF1327_RS18075 or HMPREF1327_RS08785 or WP_002363211.1 or WP_002415782.1) or WP_002415707.1 | -
Lysophospholipase L1 (2-acylglycerophosphoethanolamine, n-C14:0) | 1-Acyl-sn-glycero-3-phosphoethanolamine (n-C14:0) + H2O -> sn-Glycero-3-phosphoethanolamine + H+ + tetradecanoate (n-C14:0) | cytosol | 3.1.1.5 | HMPREF1327_RS07845 | -
Lysophospholipase L1 (2-acylglycerophosphoethanolamine, n-C14:1) | 1-Acyl-sn-glycero-3-phosphoethanolamine (n-C14:1) + H2O -> sn-Glycero-3-phosphoethanolamine + H+ + tetradecenoate (n-C14:1) | cytosol | 3.1.1.5 | HMPREF1327_RS07845 | -
Lysophospholipase L1 (2-acylglycerophosphoethanolamine, n-C16:0) | 1-Acyl-sn-glycero-3-phosphoethanolamine (n-C16:0) + H2O -> sn-Glycero-3-phosphoethanolamine + H+ + Hexadecanoate (n-C16:0) | cytosol | 3.1.1.5 | HMPREF1327_RS07845 | -
Lysophospholipase L1 (2-acylglycerophosphoethanolamine, n-C16:1) | 1-Acyl-sn-glycero-3-phosphoethanolamine (n-C16:1) + H2O -> sn-Glycero-3-phosphoethanolamine + H+ + Hexadecenoate (n-C16:1) | cytosol | 3.1.1.5 | HMPREF1327_RS07845 | -
Lysophospholipase L1 (2-acylglycerophosphoethanolamine, n-C18:0) | 1-Acyl-sn-glycero-3-phosphoethanolamine (n-C18:0) + H2O -> sn-Glycero-3-phosphoethanolamine + H+ + octadecanoate (n-C18:0) | cytosol | 3.1.1.5 | HMPREF1327_RS07845 | -
Lysophospholipase L1 (2-acylglycerophosphoethanolamine, n-C18:1) | 1-Acyl-sn-glycero-3-phosphoethanolamine (n-C18:1) + H2O -> sn-Glycero-3-phosphoethanolamine + H+ + octadecenoate (n-C18:1) | cytosol | 3.1.1.5 | HMPREF1327_RS07845 | -
Lysophospholipase L1 (2-acylglycerophosphoglycerol, n-C12:0) | 1-Acyl-sn-glycero-3-phosphoglycerol (n-C12:0) + H2O -> laurate + Glycerophosphoglycerol + H+ | cytosol | 3.1.1.5 | HMPREF1327_RS07845 | -
Glycerophosphodiester phosphodiesterase (Glycerophosphoglycerol) | Glycerophosphoglycerol + H2O -> Glycerol 3-phosphate + Glycerol + H+ | cytosol | 3.1.4.46 | WP_002415782.1 or WP_002363211.1 or HMPREF1327_RS17250 or HMPREF1327_RS13030 or HMPREF1327_RS18075 or HMPREF1327_RS08785 or WP_002364138.1 | -
Lysophospholipase L1 (2-acylglycerophosphoglycerol, n-C14:0) | 1-Acyl-sn-glycero-3-phosphoglycerol (n-C14:0) + H2O -> Glycerophosphoglycerol + H+ + tetradecanoate (n-C14:0) | cytosol | 3.1.1.5 | HMPREF1327_RS07845 | -
Lysophospholipase L1 (2-acylglycerophosphoglycerol, n-C14:1) | 1-Acyl-sn-glycero-3-phosphoglycerol (n-C14:1) + H2O -> Glycerophosphoglycerol + H+ + tetradecenoate (n-C14:1) | cytosol | 3.1.1.5 | HMPREF1327_RS07845 | -
Lysophospholipase L1 (2-acylglycerophosphoglycerol, n-C16:0) | 1-Acyl-sn-glycero-3-phosphoglycerol (n-C16:0) + H2O -> Glycerophosphoglycerol + H+ + Hexadecanoate (n-C16:0) | cytosol | 3.1.1.5 | HMPREF1327_RS07845 | -
Lysophospholipase L1 (2-acylglycerophosphoglycerol, n-C16:1) | 1-Acyl-sn-glycero-3-phosphoglycerol (n-C16:1) + H2O -> Glycerophosphoglycerol + H+ + Hexadecenoate (n-C16:1) | cytosol | 3.1.1.5 | HMPREF1327_RS07845 | -
Lysophospholipase L1 (2-acylglycerophosphoglycerol, n-C18:0) | 1-Acyl-sn-glycero-3-phosphoglycerol (n-C18:0) + H2O -> Glycerophosphoglycerol + H+ + octadecanoate (n-C18:0) | cytosol | 3.1.1.5 | HMPREF1327_RS07845 | -
Lysophospholipase L1 (2-acylglycerophosphoglycerol, n-C18:1) | 1-Acyl-sn-glycero-3-phosphoglycerol (n-C18:1) + H2O -> Glycerophosphoglycerol + H+ + octadecenoate (n-C18:1) | cytosol | 3.1.1.5 | HMPREF1327_RS07845 | -
Lysophospholipase L2 (2-acylglycerophosphotidate, n-C12:0) | 2-dodecanoyl-sn-glycerol 3-phosphate + H2O -> laurate + Glycerol 3-phosphate + 2 H+ | cytosol | 3.1.1.5 | HMPREF1327_RS07845 | -
Lysophospholipase L2 (2-acylglycerophosphotidate, n-C14:0) | 2-tetradecanoyl-sn-glycerol 3-phosphate + H2O -> Glycerol 3-phosphate + 2 H+ + tetradecanoate (n-C14:0) | cytosol | 3.1.1.5 | HMPREF1327_RS07845 | -
Lysophospholipase L2 (2-acylglycerophosphotidate, n-C14:1) | 2-tetradec-7-enoyl-sn-glycerol 3-phosphate + H2O -> Glycerol 3-phosphate + 2 H+ + tetradecenoate (n-C14:1) | cytosol | 3.1.1.5 | HMPREF1327_RS07845 | -
Lysophospholipase L2 (2-acylglycerophosphotidate, n-C16:0) | 2-hexadecanoyl-sn-glycerol 3-phosphate + H2O -> Glycerol 3-phosphate + 2 H+ + Hexadecanoate (n-C16:0) | cytosol | 3.1.1.5 | HMPREF1327_RS07845 | -
Lysophospholipase L2 (2-acylglycerophosphotidate, n-C16:1) | 2-hexadec-9-enoyl-sn-glycerol 3-phosphate + H2O -> Glycerol 3-phosphate + 2 H+ + Hexadecenoate (n-C16:1) | cytosol | 3.1.1.5 | HMPREF1327_RS07845 | -
Lysophospholipase L2 (2-acylglycerophosphotidate, n-C18:0) | 2-octadecanoyl-sn-glycerol 3-phosphate + H2O -> Glycerol 3-phosphate + 2 H+ + octadecanoate (n-C18:0) | cytosol | 3.1.1.5 | HMPREF1327_RS07845 | -
Lysophospholipase L2 (2-acylglycerophosphotidate, n-C18:1) | 2-octadec-11-enoyl-sn-glycerol 3-phosphate + H2O -> Glycerol 3-phosphate + 2 H+ + octadecenoate (n-C18:1) | cytosol | 3.1.1.5 | HMPREF1327_RS07845 | -
Lysophospholipase L2 (2-acylglycerophosphoethanolamine, n-C12:0) | 2-Acyl-sn-glycero-3-phosphoethanolamine (n-C12:0) + H2O -> laurate + sn-Glycero-3-phosphoethanolamine + H+ | cytosol | 3.1.1.5 | HMPREF1327_RS07845 | -
Lysophospholipase L2 (2-acylglycerophosphoethanolamine, n-C14:0) | 2-Acyl-sn-glycero-3-phosphoethanolamine (n-C14:0) + H2O -> sn-Glycero-3-phosphoethanolamine + H+ + tetradecanoate (n-C14:0) | cytosol | 3.1.1.5 | HMPREF1327_RS07845 | -
Lysophospholipase L2 (2-acylglycerophosphoethanolamine, n-C14:1) | 2-Acyl-sn-glycero-3-phosphoethanolamine (n-C14:1) + H2O -> sn-Glycero-3-phosphoethanolamine + H+ + tetradecenoate (n-C14:1) | cytosol | 3.1.1.5 | HMPREF1327_RS07845 | -
Lysophospholipase L2 (2-acylglycerophosphoethanolamine, n-C16:0) | 2-Acyl-sn-glycero-3-phosphoethanolamine (n-C16:0) + H2O -> sn-Glycero-3-phosphoethanolamine + H+ + Hexadecanoate (n-C16:0) | cytosol | 3.1.1.5 | HMPREF1327_RS07845 | -
Lysophospholipase L2 (2-acylglycerophosphoethanolamine, n-C16:1) | 2-Acyl-sn-glycero-3-phosphoethanolamine (n-C16:1) + H2O -> sn-Glycero-3-phosphoethanolamine + H+ + Hexadecenoate (n-C16:1) | cytosol | 3.1.1.5 | HMPREF1327_RS07845 | -
Lysophospholipase L2 (2-acylglycerophosphoethanolamine, n-C18:0) | 2-Acyl-sn-glycero-3-phosphoethanolamine (n-C18:0) + H2O -> sn-Glycero-3-phosphoethanolamine + H+ + octadecanoate (n-C18:0) | cytosol | 3.1.1.5 | HMPREF1327_RS07845 | -
Lysophospholipase L2 (2-acylglycerophosphoethanolamine, n-C18:1) | 2-Acyl-sn-glycero-3-phosphoethanolamine (n-C18:1) + H2O -> sn-Glycero-3-phosphoethanolamine + H+ + octadecenoate (n-C18:1) | cytosol | 3.1.1.5 | HMPREF1327_RS07845 | -
Lysophospholipase L2 (2-acylglycerophosphoglycerol, n-C12:0) | 2-Acyl-sn-glycero-3-phosphoglycerol (n-C12:0) + H2O -> laurate + Glycerophosphoglycerol + H+ | cytosol | 3.1.1.5 | HMPREF1327_RS07845 | -
Lysophospholipase L2 (2-acylglycerophosphoglycerol, n-C14:0) | 2-Acyl-sn-glycero-3-phosphoglycerol (n-C14:0) + H2O -> Glycerophosphoglycerol + H+ + tetradecanoate (n-C14:0) | cytosol | 3.1.1.5 | HMPREF1327_RS07845 | -
Lysophospholipase L2 (2-acylglycerophosphoglycerol, n-C14:1) | 2-Acyl-sn-glycero-3-phosphoglycerol (n-C14:1) + H2O -> Glycerophosphoglycerol + H+ + tetradecenoate (n-C14:1) | cytosol | 3.1.1.5 | HMPREF1327_RS07845 | -
Lysophospholipase L2 (2-acylglycerophosphoglycerol, n-C16:0) | 2-Acyl-sn-glycero-3-phosphoglycerol (n-C16:0) + H2O -> Glycerophosphoglycerol + H+ + Hexadecanoate (n-C16:0) | cytosol | 3.1.1.5 | HMPREF1327_RS07845 | -
Lysophospholipase L2 (2-acylglycerophosphoglycerol, n-C16:1) | 2-Acyl-sn-glycero-3-phosphoglycerol (n-C16:1) + H2O -> Glycerophosphoglycerol + H+ + Hexadecenoate (n-C16:1) | cytosol | 3.1.1.5 | HMPREF1327_RS07845 | -
Lysophospholipase L2 (2-acylglycerophosphoglycerol, n-C18:0) | 2-Acyl-sn-glycero-3-phosphoglycerol (n-C18:0) + H2O -> Glycerophosphoglycerol + H+ + octadecanoate (n-C18:0) | cytosol | 3.1.1.5 | HMPREF1327_RS07845 | -
Lysophospholipase L2 (2-acylglycerophosphoglycerol, n-C18:1) | 2-Acyl-sn-glycero-3-phosphoglycerol (n-C18:1) + H2O -> Glycerophosphoglycerol + H+ + octadecenoate (n-C18:1) | cytosol | 3.1.1.5 | HMPREF1327_RS07845 | -
CTP:N-methylethanolamine-phosphate cytidylyltransferase | N-methylethanolaminium phosphate(1-) + CTP + H+ <-> CDP-N-methylethanolamine + Diphosphate | cytosol | - | WP_002415130.1 or HMPREF1327_RS18030 or WP_002378508.1 | -
Phosphoethanolamine Cytidyltransferase | CTP + O-phosphonatoethanaminium(1-) + H+ -> CDP-ethanolamine(1-) + Diphosphate | cytosol | 2.7.7.14 | HMPREF1327_RS08330 | -
Alkyl Acylglycerol Phosphoethanolamine Transferase | 1-alkyl 2-acylglycerol + CDP-ethanolamine(1-) + H+ -> 1-alkyl 2-acylglycerol 3-phosphoethanolamine + CMP + H2O | cytosol | - | HMPREF1327_RS04775 or WP_002355894.1 | -